Glycerophospholipid metabolism in an organism or community that the file does not name
Subsystem of ModelinRefCondition_dgdg160_c (bgoli/cbmpy-dev), a genome-scale metabolic model of an organism or community that the file does not name. It holds 24 reactions.
The model file names no subsystems; reactions are grouped by the subsystem or pathway that their identifiers have in BiGG, VMH, KEGG or MetaCyc, so a group may be only a fragment of its pathway.

1. glycerol-3-phosphate acyltransferase (C16_1), EC 2.3.1.15
   cis-hexadec-9-enoyl-[acyl-carrier protein] (n-C16_1) + Glycerol 3-phosphate → acyl carrier protein + 1-hexadec-9-enoyl-sn-glycerol 3-phosphate  (cytosol)

2. 1-hexadec-7-enoyl-sn-glycerol 3-phosphate O-acyltransferase (n-C16_1), EC 2.3.1.51
   cis-hexadec-9-enoyl-[acyl-carrier protein] (n-C16_1) + 1-hexadec-9-enoyl-sn-glycerol 3-phosphate → acyl carrier protein + 1,2-dihexadec-9-enoyl-sn-glycerol 3-phosphate  (cytosol)

3. Phosphatidate phosphatase (n-C16_1)
   H2O + 1,2-dihexadec-9-enoyl-sn-glycerol 3-phosphate → Phosphate + 1,2-Diacyl-sn-glycerol (dihexadec-9-enoyl, n-C16_1)  (cytosol)

4. CDP-diacylglycerol synthetase (n-C16_1), EC 2.7.7.41
   H+ + 1,2-dihexadec-9-enoyl-sn-glycerol 3-phosphate + CTP → Diphosphate + CDP-1,2-dihexadec-9-enoylglycerol  (cytosol)

5. Phosphatidylglycerol synthase (n-C16_1), EC 2.7.8.5
   CDP-1,2-dihexadec-9-enoylglycerol + Glycerol 3-phosphate → H+ + CMP + Phosphatidylglycerophosphate (dihexadec-9-enoyl, n-C16_1)  (cytosol)

6. phosphatidylglycerol phosphate phosphatase (n-C16_1), EC 3.1.3.27
   H2O + Phosphatidylglycerophosphate (dihexadec-9-enoyl, n-C16_1) → Phosphate + Phosphatidylglycerol (dihexadec-9-enoyl, n-C16_1)  (cytosol)

7. glycerol-3-phosphate acyltransferase (C16_0), EC 2.3.1.15
   Palmitoyl-ACP (n-C16_0ACP) + Glycerol 3-phosphate → acyl carrier protein + 1-hexadecanoyl-sn-glycerol 3-phosphate  (cytosol)

8. 1-hexadecanoyl-sn-glycerol 3-phosphate O-acyltransferase (n-C16_0), EC 2.3.1.51
   Palmitoyl-ACP (n-C16_0ACP) + 1-hexadecanoyl-sn-glycerol 3-phosphate → acyl carrier protein + 1,2-dihexadecanoyl-sn-glycerol 3-phosphate  (cytosol)

9. CDP-diacylglycerol synthetase (n-C16_0), EC 2.7.7.41
   H+ + 1,2-dihexadecanoyl-sn-glycerol 3-phosphate + CTP → Diphosphate + CDP-1,2-dihexadecanoylglycerol  (cytosol)

10. Phosphatidylglycerol synthase (n-C16_0), EC 2.7.8.5
   CDP-1,2-dihexadecanoylglycerol + Glycerol 3-phosphate → H+ + CMP + Phosphatidylglycerophosphate (dihexadecanoyl, n-C16_0)  (cytosol)

11. phosphatidylglycerol phosphate phosphatase (n-C16_0), EC 3.1.3.27
   H2O + Phosphatidylglycerophosphate (dihexadecanoyl, n-C16_0) → Phosphate + Phosphatidylglycerol (dihexadecanoyl, n-C16_0)  (cytosol)

12. Phosphatidate phosphatase (n-C16_0), EC 3.1.3.4
   H2O + 1,2-dihexadecanoyl-sn-glycerol 3-phosphate → Phosphate + 1,2-Diacyl-sn-glycerol (dihexadecanoyl, n-C16_0)  (cytosol)

13. glycerol-3-phosphate acyltransferase (C18_1), EC 2.3.1.15
   cis-octadec-11-enoyl-[acyl-carrier protein] (n-C18_1) + Glycerol 3-phosphate → acyl carrier protein + 1-octadec-11-enoyl-sn-glycerol 3-phosphate  (cytosol)

14. 1-octadec-7-enoyl-sn-glycerol 3-phosphate O-acyltransferase (n-C18_1), EC 2.3.1.51
   1-octadec-11-enoyl-sn-glycerol 3-phosphate + cis-octadec-11-enoyl-[acyl-carrier protein] (n-C18_1) → acyl carrier protein + 1,2-dioctadec-11-enoyl-sn-glycerol 3-phosphate  (cytosol)

15. CDP-diacylglycerol synthetase (n-C18_1), EC 2.7.7.41
   H+ + 1,2-dioctadec-11-enoyl-sn-glycerol 3-phosphate + CTP → Diphosphate + CDP-1,2-dioctadec-11-enoylglycerol  (cytosol)

16. Phosphatidylglycerol synthase (n-C18_1), EC 2.7.8.5
   CDP-1,2-dioctadec-11-enoylglycerol + Glycerol 3-phosphate → H+ + CMP + Phosphatidylglycerophosphate (dioctadec-11-enoyl, n-C18_1)  (cytosol)

17. phosphatidylglycerol phosphate phosphatase (n-C18_1), EC 3.1.3.27
   H2O + Phosphatidylglycerophosphate (dioctadec-11-enoyl, n-C18_1) → Phosphate + Phosphatidylglycerol (dioctadec-enoyl, n-C18_1)  (cytosol)

18. Phosphatidate phosphatase (n-C18_1)
   H2O + 1,2-dioctadec-11-enoyl-sn-glycerol 3-phosphate → Phosphate + 1,2-Diacyl-sn-glycerol (dioctadec-11-enoyl, n-C18_1)  (cytosol)

19. glycerol-3-phosphate acyltransferase (C18_0), EC 2.3.1.15
   Octadecanoyl-ACP (n-C18_0ACP) + Glycerol 3-phosphate → acyl carrier protein + 1-octadecanoyl-sn-glycerol 3-phosphate  (cytosol)

20. 1-octadecanoyl-sn-glycerol 3-phosphate O-acyltransferase (n-C18_0), EC 2.3.1.51
   1-octadecanoyl-sn-glycerol 3-phosphate + Octadecanoyl-ACP (n-C18_0ACP) → acyl carrier protein + 1,2-dioctadecanoyl-sn-glycerol 3-phosphate  (cytosol)

21. Phosphatidate phosphatase (n-C18_0)
   H2O + 1,2-dioctadecanoyl-sn-glycerol 3-phosphate → Phosphate + 1,2-Diacyl-sn-glycerol (dioctadecanoyl, n-C18_0)  (cytosol)

22. CDP-diacylglycerol synthetase (n-C18_0), EC 2.7.7.41
   H+ + 1,2-dioctadecanoyl-sn-glycerol 3-phosphate + CTP → Diphosphate + CDP-1,2-dioctadecanoylglycerol  (cytosol)

23. Phosphatidylglycerol synthase (n-C18_0), EC 2.7.8.5
   CDP-1,2-dioctadecanoylglycerol + Glycerol 3-phosphate → H+ + CMP + Phosphatidylglycerophosphate (dioctadecanoyl, n-C18_0)  (cytosol)

24. phosphatidylglycerol phosphate phosphatase (n-C18_0), EC 3.1.3.27
   H2O + Phosphatidylglycerophosphate (dioctadecanoyl, n-C18_0) → Phosphate + Phosphatidylglycerol (dioctadecanoyl, n-C18_0)  (cytosol)